One subsystem of AGORA2 Escherichia coli P0304777 3, a genome-scale metabolic model of Escherichia coli P0304777 3, version 2.01: 9 reactions and 10 genes.

1. (S)-3-Hydroxybutanoyl-coa[c] 3-epimerase, EC 5.1.2.3
   (S)-3-hydroxybutanoyl-CoA(4-) <-> (R)-3-hydroxybutanoyl-CoA(4-)  (cytosol)
   Genes: ECP03047773_RS10775 or ECP03047773_RS02945

2. Acetyl-CoA:acetoacetyl-CoA transferase, reversible, EC 2.8.3.8
   Acetoacetyl-CoA + Acetate <-> Acetoacetate + Acetyl-CoA  (cytosol)
   Genes: (ECP03047773_RS11345 or ECP03047773_RS13980) and (ECP03047773_RS13980 or ECP03047773_RS11350)

3. (R)-3-Hydroxybutanoate:NAD+ oxidoreductase, EC 1.1.1.30
   (R)-3-hydroxybutyrate + NAD+ <-> Acetoacetate + H+ + NADH  (cytosol)
   Genes: ECP03047773_RS08540

4. Acetyl-CoA:butyrate-CoA transferase, reversible, EC 2.8.3.8
   Acetate + Butanoyl-CoA <-> Acetyl-CoA + Butyrate  (cytosol)
   Genes: (ECP03047773_RS13980 or ECP03047773_RS11350) and (ECP03047773_RS11345 or ECP03047773_RS13980)

5. glutaryl-CoA dehydrogenase, EC 1.3.8.6
   FAD + glutaryl-CoA(5-) + H+ -> crotonoyl-CoA(4-) + CO2 + FADH2  (cytosol)

6. acyl-CoA dehydrogenase (butanoyl-CoA), EC 1.3.8.1
   crotonoyl-CoA(4-) + H+ + NADH <-> Butanoyl-CoA + NAD+  (cytosol)
   Genes: ECP03047773_RS21065

7. malate decarboxylating oxidoreductase (decarboxylating), EC 1.1.1.83
   D-Malate + NAD+ -> CO2 + NADH + Pyruvate  (cytosol)
   Genes: ECP03047773_RS13445 and ECP03047773_RS13445

8. succinate-semialdehyde dehydrogenase (NAD), reversible, EC 1.2.1.16, 1.2.1.24
   H2O + NAD+ + Succinic semialdehyde <-> 2 H+ + NADH + Succinate  (cytosol)
   Genes: ECP03047773_RS14775

9. succinate-semialdehyde dehydrogenase (NADP), reversible, EC 1.2.1.16
   H2O + NADP+ + Succinic semialdehyde <-> 2 H+ + NADPH + Succinate  (cytosol)
   Genes: ECP03047773_RS08925

Subsystem: Butanoate metabolism